output_pathwaytools_HS (PaulineGHG/aucomana): superpathway of pyrimidine deoxyribonucleotides de novo biosynthesis (E. coli)
Organism: an organism or community that the file does not name
13 reactions and 13 genes.

1. ribonucleoside-diphosphate reductase
   CDP + a reduced thioredoxin → dCDP + an oxidized thioredoxin + H2O  (cytosol)
   Genes: (CP000802_1_2801) or (CP000802_1_2365) or (CP000802_1_2920) or (CP000802_1_2364) or (CP000802_1_2802)

2. nucleoside diphosphate kinase
   dCDP + ATP → dCTP + ADP  (cytosol)
   Genes: CP000802_1_2656

3. deoxycytidine triphosphate deaminase
   H+ + dCTP + H2O → ammonium + dUTP  (cytosol)
   Genes: CP000802_1_2193

4. dUTP diphosphatase
   dUTP + H2O → H+ + dUMP + diphosphate  (cytosol)
   Genes: CP000802_1_3851

5. thymidylate synthase
   a 5,10-methylenetetrahydrofolate + dUMP → dTMP + a 7,8-dihydrofolate  (cytosol)
   Genes: CP000802_1_2966

6. flagellar L-ring protein FlgH
   ATP + dTMP → ADP + dTDP  (cytosol)
   Genes: (CP000802_1_1196) or (CP000802_1_1215) or (CP000802_1_1160)

7. nucleoside diphosphate kinase
   dTDP + ATP → dTTP + ADP  (cytosol)
   Genes: CP000802_1_2656

8. ribonucleoside-diphosphate reductase
   CDP + a reduced NrdH glutaredoxin-like protein → dCDP + an oxidized NrdH glutaredoxin-like protein + H2O  (cytosol)
   Genes: (CP000802_1_2801) or (CP000802_1_2365) or (CP000802_1_2920) or (CP000802_1_2364) or (CP000802_1_2802)

9. ribonucleoside-diphosphate reductase
   UDP + a reduced NrdH glutaredoxin-like protein → dUDP + an oxidized NrdH glutaredoxin-like protein + H2O  (cytosol)
   Genes: (CP000802_1_2801) or (CP000802_1_2365) or (CP000802_1_2920) or (CP000802_1_2364) or (CP000802_1_2802)

10. nucleoside diphosphate kinase
   dUDP + ATP → dUTP + ADP  (cytosol)
   Genes: CP000802_1_2656

11. anaerobic ribonucleoside-triphosphate reductase
   formate + CTP + H+ → dCTP + CO2 + H2O  (cytosol)
   Genes: CP000802_1_4491

12. anaerobic ribonucleoside-triphosphate reductase
   formate + UTP + H+ → dUTP + CO2 + H2O  (cytosol)
   Genes: CP000802_1_4491

13. ribonucleoside-diphosphate reductase
   UDP + a reduced thioredoxin → dUDP + an oxidized thioredoxin + H2O  (cytosol)
   Genes: (CP000802_1_2801) or (CP000802_1_2365) or (CP000802_1_2920) or (CP000802_1_2364) or (CP000802_1_2802)